Monobactam biosynthesis - Corynebacterium sp. 21KM1197
KEGG pathway corm00261
Organism: Corynebacterium sp. 21KM1197
Projected from a reference pathway through KEGG orthologs, so not all of it need apply to this organism.
Only part of this genome's gene assignments is listed here.
Class: Metabolism > Biosynthesis of other secondary metabolites

Monobactams are beta-lactam antibiotics containing a monocyclic beta-lactam nucleus, which is structurally different from penicillin and cephalosporin core structures with another fused ring. This diagram shows biosynthesis of nocardicin A, a naturally occurring monobactam, via the pentapeptide formed by condensation of L-4-hydroxyphenylglycine (L-pHPG), L-arginine and L-serine. Other naturally occurring monobactams are also shown but the biosynthetic pathway is not yet fully characterized. Sulfazecin and other 3-aminomonobactamic acid derivatives are derived from serine or threonine, and tabtoxinine-beta-lactam is a phytotoxin. Aztreonam, a synthetic monobactam originally isolated as SQ 26,180 from Chromobacterium violaceum, is the first clinically used monobactam.

## Reactions
  Sulfate => Adenylyl sulfate. ATP + Sulfate <=> Diphosphate + Adenylyl sulfate (R00529, EC 2.7.7.4). Catalysed by sulfate adenylyltransferase subunit 2: cysD (OLW90_10485).
  (2S,4S)-4-Hydroxy-2,3,4,5-tetrahydrodipicolinate => 2,3,4,5-Tetrahydrodipicolinate. 2,3,4,5-Tetrahydrodipicolinate + NAD+ + H2O <=> (2S,4S)-4-Hydroxy-2,3,4,5-tetrahydrodipicolinate + NADH + H+ (R04198, EC 1.17.1.8). Catalysed by 4-hydroxy-tetrahydrodipicolinate reductase: dapB (OLW90_06730).
  (2S,4S)-4-Hydroxy-2,3,4,5-tetrahydrodipicolinate => 2,3,4,5-Tetrahydrodipicolinate. 2,3,4,5-Tetrahydrodipicolinate + NADP+ + H2O <=> (2S,4S)-4-Hydroxy-2,3,4,5-tetrahydrodipicolinate + NADPH + H+ (R04199, EC 1.17.1.8). Catalysed by 4-hydroxy-tetrahydrodipicolinate reductase: dapB.
